mbry_add_from_modelseed_4 (xinlia/BuildGEM): Riboflavin metabolism
Organism: Methylocystis bryophila
9 reactions.
The model file names no subsystems; reactions are grouped by the subsystem or pathway that their identifiers have in BiGG, VMH, KEGG or MetaCyc, so a group may be only a fragment of its pathway.

1. D-ribulose 5-phosphate formate-lyase (L-3,4-dihydroxybutan-2-one 4-phosphate-forming), EC 4.1.99.12
   D-Ribulose5-phosphate => 3-4-dihydroxy-2-butanone4-phosphate + Formate + H+  (cytosol)

2. 5-amino-6-(D-ribitylamino)uracil butanedionetransferase, EC 2.5.1.78
   4--1-D-Ribitylamino-5-aminouracil + 3-4-dihydroxy-2-butanone4-phosphate => 6-7-Dimethyl-8--1-D-ribityllumazine + 2 H2O + Phosphate + H+  (cytosol)

3. 6,7-Dimethyl-8-(1-D-ribityl)lumazine:6,7-dimethyl-8-(1-D-ribityl)lumazine 2,3-butanediyltransferase, EC 2.5.1.9
   H+ + 2 6-7-Dimethyl-8--1-D-ribityllumazine => Riboflavin + 4--1-D-Ribitylamino-5-aminouracil  (cytosol)

4. ATP:riboflavin 5'-phosphotransferase, EC 2.7.1.26
   Riboflavin + ATP => ADP + FMN  (cytosol)

5. ATP:FMN adenylyltransferase, EC 2.7.7.2
   FMN + ATP => PPi + FAD  (cytosol)

6. GTP 7,8-8,9-dihydrolase (diphosphate-forming), EC 3.5.4.25
   3 H2O + GTP => 2,5-Diamino-6-(5'-phosphoribosylamino)-4-pyrimidineone + PPi + Formate + 3 H+  (cytosol)

7. 2,5-Diamino-6-hydroxy-4-(5-phosphoribosylamino)-pyrimidine 2-aminohydrolase, EC 3.5.4.26
   H2O + H+ + 2,5-Diamino-6-(5'-phosphoribosylamino)-4-pyrimidineone => 5-Amino-6--5-phosphoribosylaminouracil + NH3  (cytosol)

8. 5-amino-6-(5-phosphoribitylamino)uracil:NADP+ 1'-oxidoreductase, EC 1.1.1.193
   5-Amino-6--5-phosphoribitylaminouracil + NADP => NADPH + H+ + 5-Amino-6--5-phosphoribosylaminouracil  (cytosol)

9. R09083, EC 1.13.11.79, 1.14.99.40
   O2 + FMNH2 => Dimethylbenzimidazole + H2O + D-Erythrose4-phosphate  (cytosol)